# Carbon metabolism - Hahella aquimaris
KEGG pathway hahh01200
Organism: Hahella aquimaris (Prokaryotes > Bacteria > other Gammaproteobacteria > Hahella)
Genes are placed on KEGG's reference pathway by orthology. The organism may not use every step.
Class: Pathway map

[Glycolysis (Embden-Meyerhof pathway), glucose => pyruvate (module M00001, complete in this genome)]
1) alpha-D-Glucose => alpha-D-Glucose 6-phosphate. ATP + alpha-D-Glucose <=> ADP + alpha-D-Glucose 6-phosphate (R01786, EC 2.7.1.2). Catalysed by glucokinase: O5O45_23550.
2) alpha-D-Glucose 6-phosphate <=> D-Fructose 6-phosphate (R13199, EC 5.3.1.9). Catalysed by glucose-6-phosphate isomerase: pgi (O5O45_28880).
3) D-Fructose 6-phosphate => D-Fructose 1,6-bisphosphate. ATP + D-Fructose 6-phosphate <=> ADP + D-Fructose 1,6-bisphosphate (R00756, EC 2.7.1.11). Catalysed by ATP-dependent phosphofructokinase / diphosphate-dependent phosphofructokinase: O5O45_31175.
4) D-Fructose 1,6-bisphosphate <=> Glycerone phosphate + D-Glyceraldehyde 3-phosphate (R01068, EC 4.1.2.13). Catalysed by fructose-bisphosphate aldolase, class II: fba (O5O45_18555).
5) Glycerone phosphate <=> D-Glyceraldehyde 3-phosphate. D-Glyceraldehyde 3-phosphate <=> Glycerone phosphate (R01015, EC 5.3.1.1). Catalysed by triosephosphate isomerase (TIM): tpiA (O5O45_20230).
6) D-Glyceraldehyde 3-phosphate <=> 3-Phospho-D-glyceroyl phosphate. D-Glyceraldehyde 3-phosphate + Orthophosphate + NAD+ <=> 3-Phospho-D-glyceroyl phosphate + NADH + H+ (R01061, EC 1.2.1.12). Catalysed by glyceraldehyde 3-phosphate dehydrogenase (phosphorylating): O5O45_13330, gap (O5O45_23560), gap (O5O45_24080).
7) 3-Phospho-D-glyceroyl phosphate <=> 3-Phospho-D-glycerate. ATP + 3-Phospho-D-glycerate <=> ADP + 3-Phospho-D-glyceroyl phosphate (R01512, EC 2.7.2.3). Catalysed by phosphoglycerate kinase: O5O45_18560.
8) 3-Phospho-D-glycerate <=> 2-Phospho-D-glycerate. 2-Phospho-D-glycerate <=> 3-Phospho-D-glycerate (R01518, EC 5.4.2.12). Catalysed by 2,3-bisphosphoglycerate-independent phosphoglycerate mutase: gpmI (O5O45_19370).
9) 2-Phospho-D-glycerate <=> Phosphoenolpyruvate. 2-Phospho-D-glycerate <=> Phosphoenolpyruvate + H2O (R00658, EC 4.2.1.11). Catalysed by enolase 1/2/3: eno (O5O45_17095).
10) Phosphoenolpyruvate => Pyruvate. ATP + Pyruvate <=> ADP + Phosphoenolpyruvate (R00200, EC 2.7.1.40). Catalysed by pyruvate kinase: pyk (O5O45_23565).

[Citrate cycle (TCA cycle, Krebs cycle) (module M00009, complete in this genome)]
1) Acetyl-CoA + Oxaloacetate <=> Citrate. Citrate + CoA <=> Acetyl-CoA + H2O + Oxaloacetate (R00351, EC 2.3.3.1, 2.3.3.5). Catalysed by citrate synthase: gltA (O5O45_03965), O5O45_06685, O5O45_06690; 2-methylcitrate synthase: prpC (O5O45_13210).
2) Citrate => Isocitrate. Citrate <=> cis-Aconitate + H2O (R01325, EC 4.2.1.3). Catalysed by aconitate hydratase: acnA (O5O45_26110); aconitate hydratase 2 / 2-methylisocitrate dehydratase: acnB (O5O45_05025). Then: Isocitrate <=> cis-Aconitate + H2O (R01900, EC 4.2.1.3). Catalysed by aconitate hydratase: acnA; aconitate hydratase 2 / 2-methylisocitrate dehydratase: acnB. Alternatively: Citrate <=> Isocitrate (R01324, EC 4.2.1.3). Catalysed by aconitate hydratase: acnA; aconitate hydratase 2 / 2-methylisocitrate dehydratase: acnB.
3) Isocitrate => 2-Oxoglutarate. Isocitrate + NADP+ <=> Oxalosuccinate + NADPH + H+ (R01899, EC 1.1.1.42). Catalysed by isocitrate dehydrogenase: icd (O5O45_05465), O5O45_11450. Then: Oxalosuccinate <=> 2-Oxoglutarate + CO2 (R00268, EC 1.1.1.42). Catalysed by isocitrate dehydrogenase: icd, O5O45_11450. Alternatively: Isocitrate + NADP+ <=> 2-Oxoglutarate + CO2 + NADPH + H+ (R00267, EC 1.1.1.42). Catalysed by isocitrate dehydrogenase: icd, O5O45_11450.
4) 2-Oxoglutarate + Enzyme N6-(lipoyl)lysine => [Dihydrolipoyllysine-residue succinyltransferase] S-succinyldihydrolipoyllysine. 2-Oxoglutarate + Thiamin diphosphate <=> 3-Carboxy-1-hydroxypropyl-ThPP + CO2 (R00621, EC 1.2.4.2). Catalysed by 2-oxoglutarate dehydrogenase E1 component: O5O45_03990. Then: 3-Carboxy-1-hydroxypropyl-ThPP + Enzyme N6-(lipoyl)lysine <=> [Dihydrolipoyllysine-residue succinyltransferase] S-succinyldihydrolipoyllysine + Thiamin diphosphate (R03316, EC 1.2.4.2). Catalysed by 2-oxoglutarate dehydrogenase E1 component: O5O45_03990. Alternatively: 2-Oxoglutarate + Enzyme N6-(lipoyl)lysine <=> [Dihydrolipoyllysine-residue succinyltransferase] S-succinyldihydrolipoyllysine + CO2 (R01700, EC 1.2.4.2). Catalysed by 2-oxoglutarate dehydrogenase E1 component: O5O45_03990.
5) [Dihydrolipoyllysine-residue succinyltransferase] S-succinyldihydrolipoyllysine => Succinyl-CoA + Enzyme N6-(dihydrolipoyl)lysine. Succinyl-CoA + Enzyme N6-(dihydrolipoyl)lysine <=> CoA + [Dihydrolipoyllysine-residue succinyltransferase] S-succinyldihydrolipoyllysine (R02570, EC 2.3.1.61). Catalysed by 2-oxoglutarate dehydrogenase E2 component (dihydrolipoamide succinyltransferase): odhB (O5O45_03995).
6) Enzyme N6-(dihydrolipoyl)lysine => Enzyme N6-(lipoyl)lysine. Enzyme N6-(dihydrolipoyl)lysine + NAD+ <=> Enzyme N6-(lipoyl)lysine + NADH + H+ (R07618, EC 1.8.1.4). Catalysed by dihydrolipoyl dehydrogenase: lpdA (O5O45_04000), lpdA (O5O45_21825), O5O45_24635.
7) Succinyl-CoA <=> Succinate. ATP + Succinate + CoA <=> ADP + Orthophosphate + Succinyl-CoA (R00405, EC 6.2.1.5). Catalysed by succinyl-CoA synthetase alpha subunit: sucD (O5O45_04010); succinyl-CoA synthetase beta subunit: sucC (O5O45_04005).
8) Succinate <=> Fumarate. Quinone + Succinate <=> Hydroquinone + Fumarate (R02164, EC 1.3.5.1). Catalysed by succinate dehydrogenase flavoprotein subunit: sdhA (O5O45_03980); succinate dehydrogenase iron-sulfur subunit: O5O45_03985; succinate dehydrogenase cytochrome b subunit: sdhC (O5O45_03970); succinate dehydrogenase membrane anchor subunit: sdhD (O5O45_03975).
9) Fumarate <=> (S)-Malate. (S)-Malate <=> Fumarate + H2O (R01082, EC 4.2.1.2). Catalysed by fumarate hydratase, class I: O5O45_02825; fumarate hydratase, class II: O5O45_25275.
10) (S)-Malate => Oxaloacetate. (S)-Malate + NAD+ <=> Oxaloacetate + NADH + H+ (R00342, EC 1.1.1.37). Catalysed by malate dehydrogenase: O5O45_16570. Alternatively: (S)-Malate + Quinone <=> Oxaloacetate + Hydroquinone (R00361, EC 1.1.5.4). Catalysed by malate dehydrogenase (quinone): mqo (O5O45_07565).

[Methylcitrate cycle (module M00982, complete in this genome)]
1) Oxaloacetate + Propanoyl-CoA <=> 2-Methylcitrate. 2-Methylcitrate + CoA <=> Propanoyl-CoA + Oxaloacetate + H2O (R00931, EC 2.3.3.5). Catalysed by 2-methylcitrate synthase: prpC.
2) 2-Methylcitrate => 2-Methyl-trans-aconitate. Reaction R11263. No gene is listed for this step.
3) 2-Methyl-trans-aconitate => (Z)-But-2-ene-1,2,3-tricarboxylate. Reaction R11264. No gene is listed for this step.
- Alternative to steps 2-3: 2-Methylcitrate => (Z)-But-2-ene-1,2,3-tricarboxylate. 2-Methylcitrate <=> (Z)-But-2-ene-1,2,3-tricarboxylate + H2O (R04424, EC 4.2.1.79). Catalysed by 2-methylcitrate dehydratase: prpD (O5O45_13205).
4) (Z)-But-2-ene-1,2,3-tricarboxylate <=> (2S,3R)-3-Hydroxybutane-1,2,3-tricarboxylate. (2S,3R)-3-Hydroxybutane-1,2,3-tricarboxylate <=> (Z)-But-2-ene-1,2,3-tricarboxylate + H2O (R04425, EC 4.2.1.99). Catalysed by aconitate hydratase 2 / 2-methylisocitrate dehydratase: acnB; aconitate hydratase A / 2-methylisocitrate dehydratase: acnA.
5) (2S,3R)-3-Hydroxybutane-1,2,3-tricarboxylate <=> Succinate. (2S,3R)-3-Hydroxybutane-1,2,3-tricarboxylate <=> Pyruvate + Succinate (R00409, EC 4.1.3.30). Catalysed by isocitrate/methylisocitrate lyase: aceA (O5O45_05400); methylisocitrate lyase: prpB (O5O45_13215).
6) Succinate <=> Fumarate. Reaction R02164 (sdhA, O5O45_03985, sdhC, sdhD), as in step 8 of module M00009.
7) Fumarate <=> (S)-Malate. Reaction R01082 (O5O45_02825, O5O45_25275), as in step 9 of module M00009.
8) (S)-Malate => Oxaloacetate. Reaction R00342 (O5O45_16570), as in step 10 of module M00009. Alternatively: Reaction R00361 (mqo), as in step 10 of module M00009.

[Pentose phosphate pathway, non-oxidative phase, fructose-6P => ribose-5P (module M00007, complete in this genome)]
1) D-Fructose 6-phosphate + D-Glyceraldehyde 3-phosphate <=> D-Erythrose 4-phosphate + D-Xylulose 5-phosphate (R01067, EC 2.2.1.1). Catalysed by transketolase: tkt (O5O45_18570).
2) D-Erythrose 4-phosphate + D-Fructose 6-phosphate <=> Sedoheptulose 7-phosphate + D-Glyceraldehyde 3-phosphate. Sedoheptulose 7-phosphate + D-Glyceraldehyde 3-phosphate <=> D-Erythrose 4-phosphate + D-Fructose 6-phosphate (R08575, EC 2.2.1.2). Catalysed by transaldolase: tal (O5O45_05540), tal (O5O45_06285).
3) Sedoheptulose 7-phosphate + D-Glyceraldehyde 3-phosphate <=> D-Ribose 5-phosphate + D-Xylulose 5-phosphate (R01641, EC 2.2.1.1). Catalysed by transketolase: tkt.
4) D-Xylulose 5-phosphate <=> D-Ribulose 5-phosphate. D-Ribulose 5-phosphate <=> D-Xylulose 5-phosphate (R01529, EC 5.1.3.1). Catalysed by ribulose-phosphate 3-epimerase: rpe (O5O45_29645).
5) D-Ribulose 5-phosphate <=> D-Ribose 5-phosphate. D-Ribose 5-phosphate <=> D-Ribulose 5-phosphate (R01056, EC 5.3.1.6). Catalysed by ribose 5-phosphate isomerase A: rpiA (O5O45_20990).

[Glyoxylate cycle (module M00012, complete in this genome)]
1) Acetyl-CoA + Oxaloacetate <=> Citrate. Reaction R00351 (gltA, O5O45_06685, O5O45_06690, prpC), as in step 1 of module M00009.
2) Citrate => cis-Aconitate. Reaction R01325 (acnA, acnB), as in step 2 of module M00009.
3) cis-Aconitate => Isocitrate. Reaction R01900 (acnA, acnB), as in step 2 of module M00009.
4) Isocitrate => Glyoxylate. Isocitrate <=> Succinate + Glyoxylate (R00479, EC 4.1.3.1). Catalysed by isocitrate/methylisocitrate lyase: aceA.
5) Acetyl-CoA + Glyoxylate <=> (S)-Malate. (S)-Malate + CoA <=> Acetyl-CoA + H2O + Glyoxylate (R00472, EC 2.3.3.9). Catalysed by malate synthase: O5O45_18015.
6) (S)-Malate <=> Oxaloacetate. Reaction R00342 (O5O45_16570), as in step 10 of module M00009.

[Entner-Doudoroff pathway, glucose-6P => glyceraldehyde-3P + pyruvate (module M00008, complete in this genome)]
1) beta-D-Glucose 6-phosphate => D-Glucono-1,5-lactone 6-phosphate. beta-D-Glucose 6-phosphate + NADP+ <=> D-Glucono-1,5-lactone 6-phosphate + NADPH + H+ (R02736, EC 1.1.1.363, 1.1.1.49). Catalysed by glucose-6-phosphate 1-dehydrogenase: zwf (O5O45_23745).
2) D-Glucono-1,5-lactone 6-phosphate => 6-Phospho-D-gluconate. D-Glucono-1,5-lactone 6-phosphate + H2O <=> 6-Phospho-D-gluconate (R02035, EC 3.1.1.31). Catalysed by 6-phosphogluconolactonase: pgl (O5O45_23740).
3) 6-Phospho-D-gluconate => 2-Dehydro-3-deoxy-6-phospho-D-gluconate. 6-Phospho-D-gluconate <=> 2-Dehydro-3-deoxy-6-phospho-D-gluconate + H2O (R02036, EC 4.2.1.12). Catalysed by phosphogluconate dehydratase: edd (O5O45_23555).
4) 2-Dehydro-3-deoxy-6-phospho-D-gluconate <=> D-Glyceraldehyde 3-phosphate + Pyruvate (R05605, EC 4.1.2.14). Catalysed by 2-dehydro-3-deoxyphosphogluconate aldolase / (4S)-4-hydroxy-2-oxoglutarate aldolase: O5O45_23735.

[Glycine cleavage system (module M00621, complete in this genome)]
1) Glycine + Lipoylprotein <=> [Protein]-S8-aminomethyldihydrolipoyllysine + CO2 (R03425, EC 1.4.4.2). Catalysed by glycine cleavage system P protein (glycine dehydrogenase): gcvP (O5O45_08255).
2) [Protein]-S8-aminomethyldihydrolipoyllysine + Tetrahydrofolate <=> Dihydrolipoylprotein + 5,10-Methylenetetrahydrofolate + Ammonia (R04125, EC 2.1.2.10). Catalysed by glycine cleavage system T protein (aminomethyltransferase): gcvT (O5O45_08270).
3) Dihydrolipoylprotein => Lipoylprotein. Dihydrolipoylprotein + NAD+ <=> Lipoylprotein + NADH + H+ (R03815, EC 1.8.1.4). Catalysed by dihydrolipoyl dehydrogenase: lpdA, O5O45_24635.
4) From the substrate of step 2: Glycine + Tetrahydrofolate => Ammonia + 5,10-Methylenetetrahydrofolate. Glycine + Tetrahydrofolate + NAD+ <=> 5,10-Methylenetetrahydrofolate + Ammonia + CO2 + NADH + H+ (R01221, EC 1.4.1.27). Catalysed by glycine cleavage system P protein (glycine dehydrogenase): gcvP; dihydrolipoyl dehydrogenase: lpdA, O5O45_24635; glycine cleavage system T protein (aminomethyltransferase): gcvT; glycine cleavage system H protein: O5O45_05730, O5O45_05750, gcvH (O5O45_08250), O5O45_26315, O5O45_28250, gcvH (O5O45_30210).

[Serine biosynthesis, glycerate-3P => serine (module M00020, complete in this genome)]
1) 3-Phospho-D-glycerate => 3-Phosphonooxypyruvate. 3-Phospho-D-glycerate + NAD+ <=> 3-Phosphonooxypyruvate + NADH + H+ (R01513, EC 1.1.1.95). Catalysed by D-3-phosphoglycerate dehydrogenase / 2-oxoglutarate reductase: serA (O5O45_18055).
2) 3-Phosphonooxypyruvate => O-Phospho-L-serine. O-Phospho-L-serine + 2-Oxoglutarate <=> 3-Phosphonooxypyruvate + L-Glutamate (R04173, EC 2.6.1.52). Catalysed by phosphoserine aminotransferase: serC (O5O45_02850).
3) O-Phospho-L-serine => L-Serine. O-Phospho-L-serine + H2O <=> L-Serine + Orthophosphate (R00582, EC 3.1.3.3). Catalysed by phosphoserine phosphatase: serB (O5O45_01005); phosphoserine / homoserine phosphotransferase: thrH (O5O45_13430).

[Cysteine biosynthesis, serine => cysteine (module M00021, complete in this genome)]
1) L-Serine => O-Acetyl-L-serine. L-Serine + Acetyl-CoA <=> O-Acetyl-L-serine + CoA (R00586, EC 2.3.1.30). Catalysed by serine O-acetyltransferase: O5O45_03620, cysE (O5O45_15360), O5O45_29385, O5O45_29425, O5O45_29430.
2) O-Acetyl-L-serine + Hydrogen sulfide => L-Cysteine. O-Acetyl-L-serine + Hydrogen sulfide <=> L-Cysteine + Acetate (R00897, EC 2.5.1.47). Catalysed by cysteine synthase: cysK (O5O45_13565), O5O45_27160.

[Phosphate acetyltransferase-acetate kinase pathway, acetyl-CoA => acetate (module M00579, complete in this genome)]
1) Acetyl-CoA <=> Acetyl phosphate. Acetyl-CoA + Orthophosphate <=> CoA + Acetyl phosphate (R00230, EC 2.3.1.8). Catalysed by phosphate acetyltransferase: pta (O5O45_15300).
2) Acetyl phosphate <=> Acetate. ATP + Acetate <=> ADP + Acetyl phosphate (R00315, EC 2.7.2.1). Catalysed by acetate kinase: O5O45_15295.

[Reductive pentose phosphate cycle (Calvin cycle) (module M00165, partly present)]
1) CO2 + D-Ribulose 1,5-bisphosphate => 3-Phospho-D-glycerate. Reaction R00024. No gene is listed for this step.
2) 3-Phospho-D-glycerate <=> 3-Phospho-D-glyceroyl phosphate. Reaction R01512 (O5O45_18560), as in step 7 of module M00001.
3) 3-Phospho-D-glyceroyl phosphate <=> D-Glyceraldehyde 3-phosphate. Reaction R01061 (O5O45_13330, gap), as in step 6 of module M00001.
4) D-Glyceraldehyde 3-phosphate <=> Glycerone phosphate. Reaction R01015 (tpiA), as in step 5 of module M00001.
5) D-Glyceraldehyde 3-phosphate + Glycerone phosphate <=> D-Fructose 1,6-bisphosphate. Reaction R01068 (fba), as in step 4 of module M00001.
6) D-Fructose 1,6-bisphosphate => D-Fructose 6-phosphate. D-Fructose 1,6-bisphosphate + H2O <=> D-Fructose 6-phosphate + Orthophosphate (R00762, EC 3.1.3.11). Catalysed by fructose-1,6-bisphosphatase I: fbp (O5O45_28280).
7) D-Fructose 6-phosphate + D-Glyceraldehyde 3-phosphate <=> D-Erythrose 4-phosphate + D-Xylulose 5-phosphate. Reaction R01067 (tkt), as in step 1 of module M00007.
8) D-Erythrose 4-phosphate + Glycerone phosphate => Sedoheptulose 1,7-bisphosphate. Sedoheptulose 1,7-bisphosphate <=> Glycerone phosphate + D-Erythrose 4-phosphate (R01829, EC 4.1.2.13). Catalysed by fructose-bisphosphate aldolase, class II: fba.
9) From the product of step 7: D-Erythrose 4-phosphate + D-Fructose 6-phosphate <=> Sedoheptulose 7-phosphate + D-Glyceraldehyde 3-phosphate. Reaction R08575 (tal), as in step 2 of module M00007.
10) From the product of step 8: Sedoheptulose 1,7-bisphosphate => Sedoheptulose 7-phosphate. Reaction R01845. No gene is listed for this step.
11) Sedoheptulose 7-phosphate + D-Glyceraldehyde 3-phosphate <=> D-Ribose 5-phosphate + D-Xylulose 5-phosphate. Reaction R01641 (tkt), as in step 3 of module M00007.
12) D-Ribose 5-phosphate <=> D-Ribulose 5-phosphate. Reaction R01056 (rpiA), as in step 5 of module M00007.
13) From the product of step 11: D-Xylulose 5-phosphate <=> D-Ribulose 5-phosphate. Reaction R01529 (rpe), as in step 4 of module M00007.
14) D-Ribulose 5-phosphate => D-Ribulose 1,5-bisphosphate. Reaction R01523. No gene is listed for this step.

[Reductive citrate cycle (Arnon-Buchanan cycle) (module M00173, partly present)]
1) Acetyl-CoA <=> Pyruvate. Reaction R01196 or R10866. No gene is listed for this step.
2) Pyruvate => Phosphoenolpyruvate. ATP + Pyruvate + H2O <=> AMP + Phosphoenolpyruvate + Orthophosphate (R00199, EC 2.7.9.2). Catalysed by pyruvate, water dikinase: ppsA (O5O45_04905), O5O45_19495.
3) Phosphoenolpyruvate => Oxaloacetate. Orthophosphate + Oxaloacetate <=> H2O + Phosphoenolpyruvate + CO2 (R00345, EC 4.1.1.31). Catalysed by phosphoenolpyruvate carboxylase: ppc (O5O45_17335).
- Alternative to steps 2-3: Pyruvate => Oxaloacetate. ATP + Pyruvate + HCO3- <=> ADP + Orthophosphate + Oxaloacetate (R00344, EC 6.4.1.1). Catalysed by pyruvate carboxylase subunit A: O5O45_27140; pyruvate carboxylase subunit B: oadA (O5O45_27145).
4) Oxaloacetate <=> (S)-Malate. Reaction R00342 (O5O45_16570), as in step 10 of module M00009.
5) (S)-Malate <=> Fumarate. Reaction R01082 (O5O45_02825, O5O45_25275), as in step 9 of module M00009.
6) Fumarate <=> Succinate. Reaction R02164 (sdhA, O5O45_03985, sdhC, sdhD), as in step 8 of module M00009.
7) Succinate <=> Succinyl-CoA. Reaction R00405 (sucD, sucC), as in step 7 of module M00009.
8) Succinyl-CoA <=> 2-Oxoglutarate. Reaction R01197. No gene is listed for this step.
9) 2-Oxoglutarate <=> Isocitrate. Reaction R00267 (icd, O5O45_11450), as in step 3 of module M00009.
10) Isocitrate => cis-Aconitate. Reaction R01900 (acnA, acnB), as in step 2 of module M00009.
11) cis-Aconitate => Citrate. Reaction R01325 (acnA, acnB), as in step 2 of module M00009.
12) Citrate => (3S)-Citryl-CoA. Reaction R01322. No gene is listed for this step.
13) (3S)-Citryl-CoA => Oxaloacetate + Acetyl-CoA. Reaction R00354. No gene is listed for this step.

[Photorespiration (module M00532, partly present)]
1) D-Ribulose 1,5-bisphosphate => 2-Phosphoglycolate + 3-Phospho-D-glycerate. Reaction R03140. No gene is listed for this step.
2) 2-Phosphoglycolate => Glycolate. Reaction R01334. No gene is listed for this step.
3) Glycolate + Oxygen => Glyoxylate + Hydrogen peroxide. Reaction R00475. No gene is listed for this step.
4) Hydrogen peroxide => Oxygen. 2 Hydrogen peroxide <=> Oxygen + 2 H2O (R00009, EC 1.11.1.6). Catalysed by catalase: O5O45_11075.
5) From the product of step 3: Glyoxylate + L-Glutamate => 2-Oxoglutarate + Glycine. Glycine + 2-Oxoglutarate <=> Glyoxylate + L-Glutamate (R00372, EC 2.6.1.44). Catalysed by alanine-glyoxylate transaminase / serine-glyoxylate transaminase / serine-pyruvate transaminase: O5O45_01270.
- Alternative to step 5: Glyoxylate => Glycine. L-Alanine + Glyoxylate <=> Pyruvate + Glycine (R00369, EC 2.6.1.44). Catalysed by alanine-glyoxylate transaminase / serine-glyoxylate transaminase / serine-pyruvate transaminase: O5O45_01270.
6) Glycine => L-Serine. 5,10-Methylenetetrahydrofolate + Glycine + H2O <=> Tetrahydrofolate + L-Serine (R00945, EC 2.1.2.1). Catalysed by glycine hydroxymethyltransferase: glyA (O5O45_08260), glyA (O5O45_30360).
7) L-Serine + Glyoxylate <=> Hydroxypyruvate + Glycine (R00588, EC 2.6.1.45). Catalysed by alanine-glyoxylate transaminase / serine-glyoxylate transaminase / serine-pyruvate transaminase: O5O45_01270.
8) Hydroxypyruvate => D-Glycerate. D-Glycerate + NAD+ <=> Hydroxypyruvate + NADH + H+ (R01388, EC 1.1.1.29). Catalysed by glycerate dehydrogenase: O5O45_18635.
9) D-Glycerate => 3-Phospho-D-glycerate. Reaction R01514. No gene is listed for this step.
10) From the product of step 7: Glycine => Ammonia. Reaction R01221 (gcvP, lpdA, O5O45_24635, gcvT, O5O45_05730, O5O45_05750, gcvH, O5O45_26315, O5O45_28250), as in step 4 of module M00621.

[Further reactions]
- Acetyl-CoA => Malonyl-CoA. ATP + Acetyl-CoA + HCO3- <=> ADP + Orthophosphate + Malonyl-CoA (R00742, EC 6.4.1.2). Catalysed by acetyl-CoA carboxylase, biotin carboxylase subunit: accC (O5O45_30140); acetyl-CoA carboxylase carboxyl transferase subunit alpha: accA (O5O45_17120); acetyl-CoA carboxylase carboxyl transferase subunit beta: accD (O5O45_06125); acetyl-CoA carboxylase biotin carboxyl carrier protein: accB (O5O45_30145).
- 3-Hydroxypropionyl-CoA => Propenoyl-CoA. 3-Hydroxypropionyl-CoA <=> Propenoyl-CoA + H2O (R03045, EC 4.2.1.17). Catalysed by 3-hydroxyacyl-CoA dehydrogenase / enoyl-CoA hydratase / 3-hydroxybutyryl-CoA epimerase: O5O45_16085; 3-hydroxyacyl-CoA dehydrogenase / enoyl-CoA hydratase / 3-hydroxybutyryl-CoA epimerase / enoyl-CoA isomerase: fadB (O5O45_03940).
- Crotonoyl-CoA <=> (S)-3-Hydroxybutanoyl-CoA. (S)-3-Hydroxybutanoyl-CoA <=> Crotonoyl-CoA + H2O (R03026, EC 4.2.1.150, 4.2.1.17). Catalysed by short-chain-enoyl-CoA hydratase: O5O45_02605; 3-hydroxyacyl-CoA dehydrogenase / enoyl-CoA hydratase / 3-hydroxybutyryl-CoA epimerase: O5O45_16085; 3-hydroxyacyl-CoA dehydrogenase / enoyl-CoA hydratase / 3-hydroxybutyryl-CoA epimerase / enoyl-CoA isomerase: fadB.
- (S)-3-Hydroxybutanoyl-CoA <=> Acetoacetyl-CoA. (S)-3-Hydroxybutanoyl-CoA + NAD+ <=> Acetoacetyl-CoA + NADH + H+ (R01975, EC 1.1.1.35). Catalysed by 3-hydroxyacyl-CoA dehydrogenase / enoyl-CoA hydratase / 3-hydroxybutyryl-CoA epimerase: O5O45_16085; 3-hydroxyacyl-CoA dehydrogenase / enoyl-CoA hydratase / 3-hydroxybutyryl-CoA epimerase / enoyl-CoA isomerase: fadB.
- Acetoacetyl-CoA <=> Acetyl-CoA. 2 Acetyl-CoA <=> CoA + Acetoacetyl-CoA (R00238, EC 2.3.1.9). Catalysed by acetyl-CoA C-acetyltransferase: O5O45_01475, O5O45_16080, O5O45_19325.
- Acetoacetyl-CoA <=> (R)-3-Hydroxybutanoyl-CoA. (R)-3-Hydroxybutanoyl-CoA + NADP+ <=> Acetoacetyl-CoA + NADPH + H+ (R01977, EC 1.1.1.36). Catalysed by acetoacetyl-CoA reductase: phbB (O5O45_02785).
- (R)-3-Hydroxybutanoyl-CoA <=> Crotonoyl-CoA. (R)-3-Hydroxybutanoyl-CoA <=> Crotonoyl-CoA + H2O (R03027, EC 4.2.1.55). Catalysed by 3-hydroxybutyryl-CoA dehydratase: O5O45_13505.
- beta-D-Glucose 6-phosphate => D-Glucono-1,5-lactone 6-phosphate. beta-D-Glucose 6-phosphate + NAD+ <=> D-Glucono-1,5-lactone 6-phosphate + NADH + H+ (R10907, EC 1.1.1.363). Catalysed by glucose-6-phosphate 1-dehydrogenase: zwf.
- Acetate => Acetyl-CoA. ATP + Acetate + CoA <=> AMP + Diphosphate + Acetyl-CoA (R00235, EC 6.2.1.1). Catalysed by acetyl-CoA synthetase: acs (O5O45_02485), acs (O5O45_03725).
- 10-Formyltetrahydrofolate => 5,10-Methenyltetrahydrofolate. 5,10-Methenyltetrahydrofolate + H2O <=> 10-Formyltetrahydrofolate + H+ (R01655, EC 3.5.4.9). Catalysed by methylenetetrahydrofolate dehydrogenase (NADP+) / methenyltetrahydrofolate cyclohydrolase: folD (O5O45_05055).
- 5,10-Methenyltetrahydrofolate => 5,10-Methylenetetrahydrofolate. 5,10-Methylenetetrahydrofolate + NADP+ <=> 5,10-Methenyltetrahydrofolate + NADPH (R01220, EC 1.5.1.5). Catalysed by methylenetetrahydrofolate dehydrogenase (NADP+) / methenyltetrahydrofolate cyclohydrolase: folD.
- 5,10-Methylenetetrahydrofolate => 5-Methyltetrahydrofolate. 5-Methyltetrahydrofolate + NAD+ <=> 5,10-Methylenetetrahydrofolate + NADH + H+ (R07168, EC 1.5.1.54). Catalysed by methylenetetrahydrofolate reductase (NADH): metF (O5O45_18590).
- 3-Oxopropanoate => Acetyl-CoA. 3-Oxopropanoate + CoA + NAD+ <=> Acetyl-CoA + CO2 + NADH + H+ (R00705, EC 1.2.1.18, 1.2.1.27). Catalysed by malonate-semialdehyde dehydrogenase (acetylating) / methylmalonate-semialdehyde dehydrogenase: O5O45_20535, O5O45_22810.
- 3-Oxopropanoate => Acetyl-CoA. 3-Oxopropanoate + CoA + NADP+ <=> Acetyl-CoA + CO2 + NADPH + H+ (R00706, EC 1.2.1.18). Catalysed by malonate-semialdehyde dehydrogenase (acetylating) / methylmalonate-semialdehyde dehydrogenase: O5O45_20535, O5O45_22810.
- Oxaloacetate => Phosphoenolpyruvate. ATP + Oxaloacetate <=> ADP + Phosphoenolpyruvate + CO2 (R00341, EC 4.1.1.49). Catalysed by phosphoenolpyruvate carboxykinase (ATP): O5O45_23025.
- (S)-Malate <=> Pyruvate + CO2. (S)-Malate + NADP+ <=> Pyruvate + CO2 + NADPH + H+ (R00216, EC 1.1.1.40). Catalysed by malate dehydrogenase (oxaloacetate-decarboxylating)(NADP+): O5O45_30280.
- D-Ribose 5-phosphate <=> 5-Phospho-alpha-D-ribose 1-diphosphate. ATP + D-Ribose 5-phosphate <=> AMP + 5-Phospho-alpha-D-ribose 1-diphosphate (R01049, EC 2.7.6.1). Catalysed by ribose-phosphate pyrophosphokinase: O5O45_17720, O5O45_18645, O5O45_21640.
- Pyruvate => Acetyl-CoA. Pyruvate + CoA + NAD+ <=> Acetyl-CoA + CO2 + NADH + H+ (R00209, EC 1.2.1.104). Catalysed by pyruvate dehydrogenase E1 component: aceE (O5O45_20065); dihydrolipoyl dehydrogenase: lpdA, O5O45_24635; pyruvate dehydrogenase E2 component (dihydrolipoyllysine-residue acetyltransferase): aceF (O5O45_20060).
- (S)-3-Hydroxybutanoyl-CoA <=> Acetoacetyl-CoA. (S)-3-Hydroxybutanoyl-CoA + NADP+ <=> Acetoacetyl-CoA + NADPH + H+ (R01976, EC 1.1.1.157). Catalysed by 3-hydroxybutyryl-CoA dehydrogenase: O5O45_10670.
- 2-Oxoglutarate => Succinyl-CoA. 2-Oxoglutarate + CoA + NAD+ <=> Succinyl-CoA + CO2 + NADH + H+ (R08549, EC 1.2.1.105). Catalysed by 2-oxoglutarate dehydrogenase E1 component: O5O45_03990; dihydrolipoyl dehydrogenase: lpdA, O5O45_24635; 2-oxoglutarate dehydrogenase E2 component (dihydrolipoamide succinyltransferase): odhB.
- alpha-D-Glucose 6-phosphate <=> beta-D-Fructose 6-phosphate (R02740, EC 5.3.1.9). Catalysed by glucose-6-phosphate isomerase: pgi.
- L-Serine => Ammonia + Pyruvate. L-Serine <=> Pyruvate + Ammonia (R00220, EC 4.3.1.17, 4.3.1.19). Catalysed by L-serine dehydratase: O5O45_08265; threonine dehydratase: O5O45_15560, ilvA (O5O45_20985), O5O45_25960; L-serine/L-threonine ammonia-lyase: O5O45_11555.
- Ammonia => Carbamoyl phosphate. ATP + Ammonia + HCO3- <=> ADP + Carbamoyl phosphate + H2O (R00150, EC 2.7.2.2). Catalysed by carbamate kinase: arcC (O5O45_00615).
- D-Gluconic acid => 6-Phospho-D-gluconate. ATP + D-Gluconic acid <=> ADP + 6-Phospho-D-gluconate (R01737, EC 2.7.1.12). Catalysed by gluconokinase: O5O45_09700.
- Formaldehyde => Formate. S-Formylglutathione + H2O <=> Formate + Glutathione (R00527, EC 3.1.2.12). Catalysed by S-formylglutathione hydrolase: fghA (O5O45_18905).
- Formaldehyde => Formate. S-(Hydroxymethyl)glutathione + NAD+ <=> S-Formylglutathione + NADH + H+ (R06983, EC 1.1.1.284). Catalysed by S-(hydroxymethyl)glutathione dehydrogenase / alcohol dehydrogenase: O5O45_18910.

[Modules complete in this genome]
- Serine biosynthesis, glycerate-3P => serine (M00020)
- Cysteine biosynthesis, serine => cysteine (M00021)
- Citrate cycle, first carbon oxidation, oxaloacetate => 2-oxoglutarate (M00010)
- Citrate cycle, second carbon oxidation, 2-oxoglutarate => oxaloacetate (M00011)
- Glyoxylate cycle (M00012)
- Glycolysis, core module involving three-carbon compounds (M00002)
- PRPP biosynthesis, ribose-5P => PRPP (M00005)
- Glycolysis (Embden-Meyerhof pathway), glucose => pyruvate (M00001)
- Pentose phosphate pathway, non-oxidative phase, fructose-6P => ribose-5P (M00007)
- Entner-Doudoroff pathway, glucose-6P => glyceraldehyde-3P + pyruvate (M00008)
- Citrate cycle (TCA cycle, Krebs cycle) (M00009)
- Glycine cleavage system (M00621)
- Phosphate acetyltransferase-acetate kinase pathway, acetyl-CoA => acetate (M00579)
- CAM (Crassulacean acid metabolism), dark (M00168)
- Pyruvate oxidation, pyruvate => acetyl-CoA (M00307)
- Methylcitrate cycle (M00982)
